357544.13 (emmamglass/PATHGENN): Nicotinate and nicotinamide metabolism
Organism: Helicobacter pylori HPAG1
10 reactions and 11 genes.
The model file names no subsystems; reactions are grouped by the subsystem or pathway that their identifiers have in BiGG, VMH, KEGG or MetaCyc, so a group may be only a fragment of its pathway.
Gene identifiers with a prefix, such as hpa:HPAG1_0911, appear to be sequence matches in KEGG and can belong to other species.

1. Nicotinamide ribonucleotide phosphohydrolase, EC 3.1.3.5
   Nicotinamide ribonucleotide + H2O <-> Phosphate + N-Ribosylnicotinamide  (cytosol)
   Genes: hpa:HPAG1_0911 or tnr:Thena_1171

2. N-Ribosylnicotinamide:orthophosphate ribosyltransferase, EC 2.4.2.1
   Phosphate + N-Ribosylnicotinamide <-> Nicotinamide + H+ + Ribose 1-phosphate  (cytosol)
   Genes: hpa:HPAG1_1117 or grl:LPB144_01320

3. Nicotinate D-ribonucleoside:orthophosphate ribosyltransferase, EC 2.4.2.1
   Nicotinate D-ribonucleoside + Phosphate <-> Niacin + H+ + Ribose 1-phosphate  (cytosol)
   Genes: hpa:HPAG1_1117 or grl:LPB144_01320

4. Quinolinate Synthase, EC 2.5.1.72
   Glycerone-phosphate + Iminoaspartate -> Quinolinate + 2 H2O + Phosphate + H+  (cytosol)
   Genes: hpa:HPAG1_1303 or saga:M5M_19155

5. Atp:Nicotinamide-Nucleotide Adenylyltransferase, Nucleus, EC 2.7.7.1, 2.7.7.18
   ATP + Nicotinamide ribonucleotide <-> NAD + PPi  (cytosol)
   Genes: wsu:WS0670 or hpa:HPAG1_1284

6. Rxnbwi-19.X, EC 2.7.1.23
   ATP + NAD <-> NADP + ADP + H+  (cytosol)
   Genes: hpa:HPAG1_1476

7. Nicotinamide-D-ribonucleotide amidohydrolase, EC 3.5.1.42
   H2O + Nicotinamide ribonucleotide <-> NH3 + Nicotinate ribonucleotide  (cytosol)
   Genes: hpa:HPAG1_0936

8. Nicotinate D-ribonucleotide phosphohydrolase, EC 3.1.3.5
   Nicotinate ribonucleotide + H2O -> Nicotinate D-ribonucleoside + Phosphate  (cytosol)
   Genes: hpa:HPAG1_0911 or tnr:Thena_1171

9. Atp:Nicotinamide-Nucleotide Adenylyltransferase, Nucleus, EC 2.7.7.1, 2.7.7.18
   ATP + Nicotinate ribonucleotide -> Deamido-NAD + PPi  (cytosol)
   Genes: wsu:WS0670 or hpa:HPAG1_1284

10. Nad(+) Synthetase, EC 6.3.1.5, 6.3.5.1
   ATP + NH3 + Deamido-NAD -> NAD + PPi + AMP + 2 H+  (cytosol)
   Genes: hpa:HPAG1_0333